One subsystem of 777.26 (emmamglass/Bacterial_Pathogens_GENRE_Database), a genome-scale metabolic model of Coxiella burnetii: 9 reactions and 3 genes.
The model file names no subsystems; reactions are grouped by the subsystem or pathway that their identifiers have in BiGG, VMH, KEGG or MetaCyc, so a group may be only a fragment of its pathway.
The model names genes by KEGG entries, such as dia:Dtpsy_1592. These are probably homologs, not this organism's own genes.

- 1,3,4,6-Tetrachloro-1,4-cyclohexadiene + H2O <=> H+ + Cl- + 2,4,5-Trichloro-2,5-cyclohexadiene-1-ol in the cytosol. 1,3,4,6-Tetrachloro-1,4-cyclohexadiene chlorohydrolase (EC 3.8.1.5), encoded by dia:Dtpsy_1592 or cbs:COXBURSA331_A1370.
- 2,4,5-Trichloro-2,5-cyclohexadiene-1-ol + H2O <=> Cl- + 2,5-Dichloro-2,5-cyclohexadiene-1,4-diol + H+ in the cytosol. LINB2-RXN (EC 3.8.1.5), encoded by dia:Dtpsy_1592 or cbs:COXBURSA331_A1370.
- beta-BHC + H2O <=> beta-2,3,4,5,6-Pentachlorocyclohexanol + H+ + Cl- in the cytosol. beta-hexachlorocyclohexane halidohydrolase (EC 3.8.1.5), encoded by dia:Dtpsy_1592 or cbs:COXBURSA331_A1370.
- H2O + beta-2,3,4,5,6-Pentachlorocyclohexanol <=> beta-2,3,5,6-Tetrachloro-1,4-cyclohexanediol + H+ + Cl- in the cytosol. beta-2,3,4,5,6-Pentachlorocyclohexanol halidohydrolase (EC 3.8.1.5), encoded by dia:Dtpsy_1592 or cbs:COXBURSA331_A1370.
- trans-4-Carboxymethylenebut-2-en-4-olide + H2O <=> Maleylacetate + H+ in the cytosol. 4-carboxymethylenebut-2-en-4-olide lactonohydrolase (EC 3.1.1.45), encoded by aba:Acid345_2787.
- 4-Carboxymethylenebut-2-en-4-olide + H2O <=> H+ + Maleylacetate in the cytosol. 4-Carboxymethylenebut-2-en-4-olide lactonohydrolase (EC 3.1.1.45), encoded by aba:Acid345_2787.
- 2,5-Dichloro-carboxymethylenebut-2-en-4-olide + H2O => 2,5-Dichloro-4-oxohex-2-enedioate + H+ in the cytosol. 4-carboxymethylenebut-2-en-4-olide lactonohydrolase (EC 3.1.1.45), encoded by aba:Acid345_2787.
- 2,3,5-Trichlorodienelactone + H2O => 2,3,5-Trichloromaleylacetate + H+ in the cytosol. 2,3,5-trichlorodienelactone lactonohydrolase (EC 3.1.1.45), encoded by aba:Acid345_2787.
- Protoanemonin + H2O <=> cis-Acetylacrylate + H+ in the cytosol. Protoanemonin lactonohydrolase (EC 3.1.1.45), encoded by aba:Acid345_2787.

Genes: dia:Dtpsy_1592, cbs:COXBURSA331_A1370, aba:Acid345_2787

Subsystem: Chlorocyclohexane and chlorobenzene degradation